GCF_009876425.1 (pascalaldo/bigg_models_data): Transport of unknown mechanism
Organism: an organism or community that the file does not name
4 reactions.
The model file names no subsystems; reactions are grouped by the subsystem or pathway that their identifiers have in BiGG, VMH, KEGG or MetaCyc, so a group may be only a fragment of its pathway.

1. DH23t
   2,3-Dihydroxybenzoate [cytosol] + H+ [cytosol] -> 2,3-dihydroxybenzoate [extracellular space]

Boundary reactions, cytosol, both ways: Biotin.

Boundary reactions, extracellular space, leaves the system: Hydroxylamine.

Boundary reactions, extracellular space, both ways: Thiamin.